1318743.3 (emmamglass/ProbioticsAndWomensHealth), a genome-scale metabolic model of Bartonella ancashensis: subsystems with one or two reactions
The model file names no subsystems; reactions are grouped by the subsystem or pathway that their identifiers have in BiGG, VMH, KEGG or MetaCyc, so a group may be only a fragment of its pathway.
Identifiers like banc:PU02_0324 are KEGG genes, often of other species, which seem to stand in for this genome's matching genes.

Carbon fixation in photosynthetic organisms
1. Transketolase, Putative (rxn31366_c), EC 2.2.1.1
   D-fructose-6-phosphate + Glyceraldehyde3-phosphate ⇌ D-Xylulose5-phosphate + D-Erythrose4-phosphate  (cytosol)
   Genes: banc:PU02_0324
2. Sedoheptulose 1,7-Bisphosphate D-Glyceraldehyde-3-Phosphate-Lyase (rxn31868_c), EC 4.1.2.-, 4.1.2.13
   Glycerone-phosphate + D-Erythrose4-phosphate ⇌ Sedoheptulose 1,7-bisphosphate  (cytosol)
   Genes: banc:PU02_0321

superpathway of seleno-compound metabolism
1. O3-Acetyl-L-serine acetate-lyase (adding hydrogen sulfide) (rxn35480_c), EC 2.5.1.47
   Selenide + O-Acetyl-L-serine ⇌ Selenocysteine + Acetate  (cytosol)
   Genes: pfla:Pflav_073950 or thap:FNC98_15825

cyanate degradation
1. Carbonic acid hydro-lyase (rxn37640_c), EC 4.2.1.1
   H2CO3 + H+ ⇌ H2O + CO2  (cytosol)
   Genes: banc:PU02_0393

Streptomycin biosynthesis
1. Myo-Inositol-1(Or 4)-Monophosphatase (rxn28001_c), EC 3.1.3.25
   Inositol 3-phosphate + H2O → Phosphate + L-Inositol  (cytosol)
   Genes: banc:PU02_0652 or banc:PU02_0304 or hne:HNE_1365

Aminoacyl-tRNA biosynthesis
1. Glu-Trna(Gln):L-Glutamine Amido-Ligase(Adp-Forming) (rxn10534_c), EC 6.3.5.7
   Glu-tRNA(Gln) + H2O + ATP + L-Glutamine ⇌ Gln-tRNA(Gln) + ADP + Phosphate + L-Glutamate + H+  (cytosol)
   Genes: banc:PU02_0950 or banc:PU02_0949 or banc:PU02_1108
2. Asp-tRNA(Asn):L-glutamine amido-ligase (ADP-forming) (rxn11595_c), EC 6.3.5.6
   Asn-tRNA(Asn) + ADP + Phosphate + L-Glutamate + 2 H+ ⇌ Asp-tRNA(Asn) + H2O + ATP + L-Glutamine  (cytosol)
   Genes: banc:PU02_0950 or banc:PU02_0949 or banc:PU02_1108

Glycerolipid metabolism
1. Sn-Glycerol-3-Phosphate Phosphohydrolase (rxn00610_c), EC 3.1.3.21
   Glycerol-3-phosphate + H2O → Glycerol + Phosphate  (cytosol)
   Genes: fsl:EJO69_03275
2. D-Glyceraldehyde:Nad+ Oxidoreductase (rxn32139_c), EC 1.2.1.3
   H2O + NAD + D-Glyceraldehyde → Glycerate + NADH + 2 H+  (cytosol)
   Genes: banc:PU02_0022

pyruvate fermentation to acetate and lactate I
1. Pyruvate Dehydrogenase (rxn30418_c), EC 1.2.1.-, 1.2.1.M10, 1.2.4.1
   NAD + CoA + Pyruvate ⇌ NADH + CO2 + Acetyl-CoA  (cytosol)
   Genes: banc:PU02_1124 or banc:PU02_0430 or banc:PU02_1123 or banc:PU02_1122 or banc:PU02_1121

superpathway of (Kdo)2-lipid A biosynthesis
1. D-Arabinose-5-Phosphate Aldose-Ketose-Isomerase (rxn32044_c), EC 5.3.1.13
   D-Ribulose5-phosphate ⇌ D-Arabinose5-phosphate  (cytosol)
   Genes: banc:PU02_1314

Sphingolipid metabolism
1. Sulfatide sulfohydrolase (rxn06798_c), EC 3.1.6.1, 3.1.6.8
   Sulfatide + H2O ⇌ Sulfate + H+ + Cerebroside  (cytosol)
   Genes: vir:X953_15095
2. Acylneuraminyl hydrolase (rxn15443_c), EC 3.2.1.18
   Cerebroside + 5-acetamido-3,5-dideoxy-D-glycero-beta-D-galacto-non-2-ulopyranosonate ⇌ GM4 + H2O  (cytosol)
   Genes: ooi:A6A10_02535

Drug metabolism - other enzymes
1. 6-thioinosine 5'-monophosphate:NAD+ oxidoreductase (rxn11768_c), EC 1.1.1.205
   6-Thioinosine 5'-monophosphate + H2O + NAD ⇌ 6-Thioxanthine 5'-monophosphate + NADH + H+  (cytosol)
   Genes: banc:PU02_1310 or tsv:DSM104635_02364
2. 6-Thioxanthine 5'-Monophosphate:L-Glutamine Amido-Ligase (Amp-Forming) (rxn11772_c), EC 6.3.5.2
   H2O + ATP + L-Glutamine + 6-Thioxanthine 5'-monophosphate ⇌ 6-Thioguanosine monophosphate + PPi + AMP + L-Glutamate + 3 H+  (cytosol)
   Genes: banc:PU02_1307

Lipoic acid metabolism
1. octanoyl-[acp]:protein N6-octanoyltransferase (rxn07580_c), EC 2.3.1.181
   Apoprotein + Octanoyl-ACP ⇌ Protein N6-(octanoyl)lysine + H+ + ACP  (cytosol)
   Genes: banc:PU02_1011 or pcre:NCTC12858_00622

C5-Branched dibasic acid metabolism
1. Itaconate--CoA ligase (ADP-forming) (rxn30152_c), EC 6.2.1.5
   Itaconate + ATP + CoA ⇌ Itaconyl-CoA + ADP + Phosphate  (cytosol)
   Genes: banc:PU02_0433 or banc:PU02_0434

Limonene and pinene degradation
1. Perillyl-alcohol:NAD+ oxidoreductase (rxn02772_c), EC 1.1.1.144
   Perillyl alcohol + NAD ⇌ Perillaldehyde + NADH + H+  (cytosol)
   Genes: ag:AAC25032
2. Aldehyde:NAD+ oxidoreductase (rxn04234_c), EC 1.2.1.3
   H2O + NAD + Perillaldehyde ⇌ Perillic acid + NADH + 2 H+  (cytosol)
   Genes: banc:PU02_0022

unsaturated, even numbered fatty acid beta-oxidation
1. Atech2 (rxn32636_c), EC 4.2.1.119, 4.2.1.17, 4.2.1.55
   3-Hydroxybutanoyl-CoA ⇌ H2O + Crotonyl-CoA  (cytosol)
   Genes: dex:HWD60_13890

Biosynthesis of vancomycin group antibiotics
1. rxn04480 (rxn04480_c)
   Pyridoxamine phosphate + dTDP 1-ester with (6R)-5,6-dihydro-4-hydroxy-6-methyl-5-oxo-2H-pyran ⇌ Pyridoxal phosphate + dTDP-3-amino-2,3,6-trideoxy-D-threo-hexopyranos-4-ulose  (cytosol)
   Genes: geo:Geob_0430

Polyketide sugar unit biosynthesis
1. Dtdp-3-Amino-3,4,6-Trideoxy-D-Glucose:2-Oxoglutarate Aminotransferase (rxn04288_c), EC 2.6.1.-
   dTDP-3-oxo-4,6-dideoxy-D-glucose + L-Glutamate ⇌ dTDP-3-amino-3,4,6-trideoxy-D-glucose + 2-Oxoglutarate  (cytosol)
   Genes: geo:Geob_0430

D-Alanine metabolism
1. ALAR (rxn38030_c), EC 5.1.1.1
   L-Alanine ⇌ D-Alanine  (cytosol)
   Genes: banc:PU02_0107
2. ALAALAr (rxn38070_c), EC 6.3.2.4
   2 D-Alanine + ATP → ADP + Phosphate + H+ + Ala-Ala  (cytosol)
   Genes: banc:PU02_0810 or mmn:midi_01206

Ascorbate and aldarate metabolism
1. D-Glucuronolactone:NAD+ oxidoreductase (rxn02122_c), EC 1.2.1.3
   Glucurone + 2 H2O + NAD ⇌ D-Glucarate + NADH + 3 H+  (cytosol)
   Genes: banc:PU02_0022

Kdo transfer to lipid IVA III (Chlamydia)
1. Cmp-3-Deoxy-D-Manno-Oct-2-Ulosonate:(Kdo)2-Lipid Iva 3-Deoxy-D-Manno-Oct-2-Ulosonate Transferase [(2->8) Glycosidic Bond-Forming] (rxn16607_c), EC 2.4.99.14
   CMP-KDO + kdo2-lipid iva ⇌ Kdo3-lipid IVA + CMP + H+  (cytosol)
   Genes: banc:PU02_0655 or hni:W911_10755

Steroid hormone biosynthesis
1. Estrone 3-sulfate sulfohydrolase (rxn02798_c), EC 3.1.6.1, 3.1.6.2
   Estrone 3-sulfate + H2O → Estrone + Sulfate + H+  (cytosol)
   Genes: vir:X953_15095

superpathway of cytosolic glycolysis (plants), pyruvate dehydrogenase and TCA cycle
1. 2-Oxoglutarate dehydrogenase complex (rxn17745_c), EC 1.2.1.M9, 1.2.4.2, 1.8.1.4
   NAD + CoA + 2-Oxoglutarate ⇌ NADH + CO2 + Succinyl-CoA  (cytosol)
   Genes: banc:PU02_0430 or banc:PU02_0431 or banc:PU02_0432 or banc:PU02_1121

Biosynthesis of ansamycins
1. 1-deoxy-1-imino-D-erythrose 4-phosphate synthase (rxn38499_c), EC 2.2.1.1
   Aminofructose 6-phosphate + ribose-5-phosphate ⇌ Iminoerythrose 4-phosphate + Sedoheptulose7-phosphate  (cytosol)
   Genes: banc:PU02_0324

Biosynthesis of unsaturated fatty acids
1. rxn07573 (rxn07573_c), EC 1.1.1.-
   3-Oxostearoyl-CoA + NADPH + H+ ⇌ 3-Hydroxystearoyl-CoA + NADP  (cytosol)
   Genes: tti:THITH_04725 or banc:PU02_1161

beta-alanine biosynthesis II
1. Propionate--Coa Ligase (rxn28089_c), EC 6.2.1.1, 6.2.1.17
   Propionate + ATP + CoA → PPi + AMP + H+ + Propionyl-CoA  (cytosol)
   Genes: rlt:Rleg2_3922 or banc:PU02_0355

Propanoate metabolism
1. ATP:propanoate adenyltransferase (rxn35418_c), EC 6.2.1.1, 6.2.1.17
   ATP + Propionate → Propionyladenylate + PPi  (cytosol)
   Genes: rlt:Rleg2_3922 or banc:PU02_0355
2. Propionyladenylate:Coa Propionyltransferase (rxn35424_c), EC 6.2.1.1, 6.2.1.17
   CoA + Propionyladenylate ⇌ AMP + H+ + Propionyl-CoA  (cytosol)
   Genes: rlt:Rleg2_3922 or banc:PU02_0355

Starch and sucrose metabolism
1. Cellobiose:Phosphate Alpha-D-Glucosyltransferase (rxn15098_c), EC 2.4.1.20
   beta-D-Glucose + Glucose-1-phosphate → beta-Cellobiose + Phosphate  (cytosol)
   Genes: zmp:Zymop_0646
2. UDP glucuronic epimerase (rxn38824_c), EC 5.1.3.6
   UDPglucuronate ⇌ UDPgalacturonate  (cytosol)
   Genes: deo:CAY53_10930

molybdenum cofactor biosynthesis
1. Adenylyl-Molybdopterin:Molybdate Molybdate Transferase (Amp-Forming) (rxn16583_c), EC 2.10.1.1
   Molybdate + 5'-O-{[({[(5aR,8R,9aR)-2-amino-4-oxo-6-sulfanyl-7-sulfido-3,5,5a,8,9a,10-hexahydro-4H-pyrano[3,2-g]pteridin-8-yl]methoxy}phosphinato)oxy]phosphinato}adenosine + H+ ⇌ Mo-molybdopterin + H2O + AMP  (cytosol)
   Genes: aai:AARI_04680 or iva:Isova_2221

Styrene degradation
1. Acrylamidase (rxn38278_c), EC 3.5.1.4
   Acrylamide + H2O → Acrylate + NH3  (cytosol)
   Genes: vei:Veis_0353 or lagg:B0E33_10030

Tyrosine metabolism
1. 3,4-Dihydroxyphenylglycolaldehyde Reductase (rxn38318_c), EC 1.1.1.1
   3,4-Dihydroxymandelaldehyde + NADH + H+ ⇌ 3,4-Dihydroxyphenylethyleneglycol + NAD  (cytosol)
   Genes: bals:HWV54_06770

Retinol metabolism
1. Retinol Dehydrogenase (rxn32074_c), EC 1.1.1.1, 1.1.1.105
   Retinol + NAD ⇌ Retinal + NADH + H+  (cytosol)
   Genes: bals:HWV54_06770

Chlorocyclohexane and chlorobenzene degradation
1. Chloroacetic acid halidohydrolase (rxn03599_c), EC 3.8.1.2, 3.8.1.3
   H2O + Chloroacetic acid ⇌ H+ + Cl- + Glycolate  (cytosol)
   Genes: mhey:H2LOC_016615

Dioxin degradation
1. Salicylate Nadh Oxygen Oxidoreductase 1 Hydroxylating Decarboxylating (rxn31404_c), EC 1.14.13.1
   SALC + NADH + O2 + 2 H+ → Catechol + H2O + NAD + CO2  (cytosol)
   Genes: banc:PU02_0917

Polycyclic aromatic hydrocarbon degradation
1. 1-Hydroxy-2-Naphthoate,Nadh:Oxygen Oxidoreductase (2-Hydroxylating, Decarboxylating) (rxn03906_c), EC 1.14.13.1, 1.14.13.135
   1-Hydroxy-2-naphthoate + NADH + O2 + 2 H+ → 1,2-Naphthalenediol + H2O + NAD + CO2  (cytosol)
   Genes: banc:PU02_0917

Benzoate degradation
1. benzoate 1,2-dioxygenase (rxn03897_c), EC 1.14.12.10
   NADH + O2 + H+ + Benzoate → cis-1,2-dihydroxybenzoate + NAD  (cytosol)
   Genes: hoh:Hoch_5279
2. rxn03898 (rxn03898_c), EC 1.14.12.10
   NADPH + O2 + H+ + Benzoate → NADP + cis-1,2-dihydroxybenzoate  (cytosol)
   Genes: hoh:Hoch_5279

nitrate reduction II (assimilatory)
1. Ferredoxin-Nitrite Reductase (rxn27852_c), EC 1.7.7.1
   6 Oxidized-ferredoxins + 2 H2O + NH3 ⇌ 6 Reduced-ferredoxins + 7 H+ + Nitrite  (cytosol)

L-methionine biosynthesis IV (archaea)
1. rxn41427_c, EC 2.8.1.m
   3 H+ + H2S + L-Aspartate4-semialdehyde + 2 Reduced-ferredoxins ⇌ H2O + Homocysteine + 2 Oxidized-ferredoxins  (cytosol)

iron reduction and absorption
1. RXN-9458.ce (rxn25583_c)
   2 Fe2+ [extracellular] ⇌ 2 Fe2+ [cytosol]

L-isoleucine biosynthesis V
1. rxn41988_c
   CoA + 3MOP + 2 Oxidized-ferredoxins ⇌ 2-Methylbutyryl-CoA + CO2 + H+ + 2 Reduced-ferredoxins  (cytosol)

L-proline biosynthesis II (from arginine)
1. L-Citrulline N5-carbamoyldihydrolase (rxn00465_c), EC 3.5.1.20
   H2O + 2 H+ + Citrulline ⇌ CO2 + NH3 + Ornithine  (cytosol)

L-leucine degradation I
1. 4-Methyl-2-Oxopentanoate:Nad+ Oxidoreductase (Coa-Mehtylpropanoylating) (rxn01207_c), EC 1.2.1.25
   NAD + CoA + 4MOP ⇌ Isovaleryl-CoA + NADH + CO2  (cytosol)

nitrate reduction I (denitrification)
1. nitrate transport in via nitrite antiport (rxn10177_c)
   Nitrite [extracellular] + Nitrate [extracellular] ⇌ Nitrite [cytosol] + Nitrate [cytosol]

archaetidylserine and archaetidylethanolamine biosynthesis
1. rxn45744_c
   (2S)-2,3-bis{[(3R,7R,11R)-3,7,11,15-tetramethylhexadecyl]oxy}propyl phosphate + 16 Oxidized-ferredoxins ⇌ 2,3-Bis-O-(geranylgeranyl)glycerol 1-phosphate + 16 H+ + 16 Reduced-ferredoxins  (cytosol)
2. rxn46348_c, EC 1.3.1.101
   8 NAD(P)+ + (2S)-2,3-bis{[(3R,7R,11R)-3,7,11,15-tetramethylhexadecyl]oxy}propyl phosphate ⇌ 8 H+ + 2,3-Bis-O-(geranylgeranyl)glycerol 1-phosphate + 8 NADH-P-OR-NOP  (cytosol)

pyoverdine I biosynthesis
1. RXN-11126 (rxn21417_c)
   2 N5-formyl-N5-hydroxy-L-ornithine + L-Glutamate + L-Lysine + L-Arginine + 2 L-Serine + L-Tyrosine + 2 L-Threonine + L-2,4-Diaminobutyrate ⇌ ferribactin + 12 H2O  (cytosol)
2. rxn42091_c
   11 ATP + L-Glutamate + L-Lysine + L-Arginine + 2 L-Serine + L-Tyrosine + 2 L-Threonine + L-2,4-Diaminobutyrate + 2 N5-formyl-N5-hydroxy-L-ornithine ⇌ H2O + 11 PPi + 11 AMP + 22 H+ + ferribactin  (cytosol)

NAD de novo biosynthesis IV (anaerobic)
1. L-Aspartate : Fumarate Oxidoreductase (Deaminating) (rxn08168_c), EC 1.4.3.16
   L-Aspartate + Fumarate ⇌ Succinate + Iminoaspartate  (cytosol)

L-lysine biosynthesis I
1. L-Aspartate-4-Semialdehyde Hydro-Lyase (Adding Pyruvate And Cyclizing) (rxn01644_c), EC 4.2.1.52
   Pyruvate + L-Aspartate4-semialdehyde → Dihydrodipicolinate + 2 H2O + H+  (cytosol)

nitrite-dependent anaerobic methane oxidation
1. R09996 (rxn16842_c)
   2 NO ⇌ O2 + N2  (cytosol)

oxalate degradation I
1. rxn45616_c, EC 1.2.7.10
   Oxalate + 2 Oxidized-ferredoxins ⇌ 2 CO2 + 2 Reduced-ferredoxins  (cytosol)